Citrate cycle (TCA cycle) in an organism or community that the file does not name
Subsystem of Aliivibrio_sp_A17_bc61_testmultiplegenomes (TheMEMOLab/SalmonMicrobialGenomeAtlas_SMGA), a genome-scale metabolic model of an organism or community that the file does not name. It holds 11 reactions and 9 genes.
The model file names no subsystems; reactions are grouped by the subsystem or pathway that their identifiers have in BiGG, VMH, KEGG or MetaCyc, so a group may be only a fragment of its pathway.

- NAD+ + L-Malate <=> H+ + NADH + Oxaloacetate in the cytosol. S malate NAD plus oxidoreductase (EC 1.1.1.299, 1.1.1.37), encoded by Aliivibrio_sp._A17_bc61__testmultiplegenomes.RAST.CDS.2601.
- H2O + Acetyl-CoA + Oxaloacetate => H+ + CoA + Citrate in the cytosol. acetyl CoA oxaloacetate C acetyltransferase thioester hydrolysing (EC 2.3.3.1, 2.3.3.16, 2.3.3.3), encoded by Aliivibrio_sp._A17_bc61__testmultiplegenomes.RAST.CDS.469.
- Citrate <=> H2O + Cis-Aconitate in the cytosol. citrate hydro lyase cis aconitate forming (EC 4.2.1.3, 4.2.1.4), encoded by Aliivibrio_sp._A17_bc61__testmultiplegenomes.RAST.CDS.1913.
- Isocitrate <=> H2O + Cis-Aconitate in the cytosol. isocitrate hydro lyase cis aconitate forming (EC 4.2.1.3), encoded by Aliivibrio_sp._A17_bc61__testmultiplegenomes.RAST.CDS.1913.
- ATP + CoA + Succinate <=> ADP + Phosphate + Succinyl-CoA in the cytosol. Succinate CoA ligase ADP forming (EC 6.2.1.5), encoded by Aliivibrio_sp._A17_bc61__testmultiplegenomes.RAST.CDS.476 and Aliivibrio_sp._A17_bc61__testmultiplegenomes.RAST.CDS.477.
- Succinyl-CoA + Dihydrolipoamide <=> CoA + S-Succinyldihydrolipoamide in the cytosol. succinyl CoA enzyme N6 dihydrolipoyllysine S succinyltransferase (EC 2.3.1.61), encoded by Aliivibrio_sp._A17_bc61__testmultiplegenomes.RAST.CDS.475.
- 3-Carboxy-1-hydroxypropyl-ThPP + Lipoamide <=> Thiamine diphosphate + S-Succinyldihydrolipoamide in the cytosol. R03316 (EC 1.2.4.2), encoded by Aliivibrio_sp._A17_bc61__testmultiplegenomes.RAST.CDS.474.
- H+ + Thiamine diphosphate + 2-Oxoglutarate => CO2 + 3-Carboxy-1-hydroxypropyl-ThPP in the cytosol. R00621 (EC 1.2.4.2), encoded by Aliivibrio_sp._A17_bc61__testmultiplegenomes.RAST.CDS.474.
- L-Malate <=> H2O + Fumarate in the cytosol. S malate hydro lyase fumarate forming (EC 4.2.1.2), encoded by Aliivibrio_sp._A17_bc61__testmultiplegenomes.RAST.CDS.869.
- NADP+ + Isocitrate <=> H+ + NADPH + Oxalatosuccinate(3-) in the cytosol. Isocitrate NADP plus oxidoreductase (EC 1.1.1.42), encoded by Aliivibrio_sp._A17_bc61__testmultiplegenomes.RAST.CDS.1537.
- H+ + Oxalatosuccinate(3-) => CO2 + 2-Oxoglutarate in the cytosol. oxalosuccinate carboxy lyase 2 oxoglutarate forming (EC 1.1.1.42, 4.1.1.-), encoded by Aliivibrio_sp._A17_bc61__testmultiplegenomes.RAST.CDS.1537.

Genes: Aliivibrio_sp._A17_bc61__testmultiplegenomes.RAST.CDS.1537, Aliivibrio_sp._A17_bc61__testmultiplegenomes.RAST.CDS.2601, Aliivibrio_sp._A17_bc61__testmultiplegenomes.RAST.CDS.469, Aliivibrio_sp._A17_bc61__testmultiplegenomes.RAST.CDS.476, Aliivibrio_sp._A17_bc61__testmultiplegenomes.RAST.CDS.477, Aliivibrio_sp._A17_bc61__testmultiplegenomes.RAST.CDS.474, Aliivibrio_sp._A17_bc61__testmultiplegenomes.RAST.CDS.869, Aliivibrio_sp._A17_bc61__testmultiplegenomes.RAST.CDS.1913, Aliivibrio_sp._A17_bc61__testmultiplegenomes.RAST.CDS.475